staphyloferrin A biosynthesis in an organism or community that the file does not name
Subsystem of GCA_000024265.1 (dienerlab/2026_strain_course), a genome-scale metabolic model of an organism or community that the file does not name. It holds 5 reactions and 1 gene.

1. glutamine racemase, EC 5.1.1.10, 5.1.1.1
   L-Glutamine ⇌ D-Glutamine  (cytosol)
   Genes: CP001726_1_2781

2. serine racemase, EC 5.1.1.10, 5.1.1.1
   L-Serine ⇌ D-Serine  (cytosol)
   Genes: CP001726_1_2781

3. ornithine racemase, EC 5.1.1.10, 5.1.1.1
   Ornithine ⇌ D-Ornithine  (cytosol)
   Genes: CP001726_1_2781

4. 2-Amino-3-mercaptopropionic acid racemase, EC 5.1.1.10, 5.1.1.1
   L-Cysteine ⇌ D-Cysteine  (cytosol)
   Genes: CP001726_1_2781

5. amino-acid racemase, EC 5.1.1.10, 5.1.1.1
   L-Amino acid ⇌ D-Amino acid  (cytosol)
   Genes: CP001726_1_2781